One subsystem of filtered-Reactions.tbl (DriesClose/Validation-PaRMMoSaHN), a genome-scale metabolic model of an organism or community that the file does not name: 15 reactions and 9 genes.

reaction | equation | compartment | EC | gene rule | PMID
cellobiose glucohydrolase | H2O + CELB => 2 beta-D-Glucose | cytosol | 3.2.1.21 | EABAIN_01065 or EABAIN_02290 or EABAIN_02920 or EABAIN_04415 or EABAIN_07255 or EABAIN_07515 or EABAIN_07675 or EABAIN_09015 or EABAIN_12540 | -
cellobiose glucohydrolase | H2O + CELB => 2 D-Glucose | cytosol | 3.2.1.21 | EABAIN_01065 or EABAIN_02290 or EABAIN_02920 or EABAIN_04415 or EABAIN_07255 or EABAIN_07515 or EABAIN_07675 or EABAIN_09015 or EABAIN_12540 | -
beta-glucosidase (methyl-alpha-D-glucoside) | H2O + alpha-Methyl-D-glucoside <=> D-Glucose + Methanol | cytosol | 3.2.1.21 | EABAIN_01065 or EABAIN_02290 or EABAIN_02920 or EABAIN_04415 or EABAIN_07255 or EABAIN_07515 or EABAIN_07675 or EABAIN_09015 or EABAIN_12540 | -
beta-glucosidase | H2O + beta-Methylglucoside <=> D-Glucose + Methanol | cytosol | 3.2.1.21 | EABAIN_01065 or EABAIN_02290 or EABAIN_02920 or EABAIN_04415 or EABAIN_07255 or EABAIN_07515 or EABAIN_07675 or EABAIN_09015 or EABAIN_12540 | -
beta-D-Glucosyl-2-coumarinate glucohydrolase | H2O + beta-D-Glucosyl-2-coumarinate => D-Glucose + 2-Coumarinate | cytosol | 3.2.1.21 | EABAIN_01065 or EABAIN_02290 or EABAIN_02920 or EABAIN_04415 or EABAIN_07255 or EABAIN_07515 or EABAIN_07675 or EABAIN_09015 or EABAIN_12540 | -
D-Glucoside glucohydrolase | H2O + D-Glucoside => D-Glucose + ROH | cytosol | 3.2.1.21 | EABAIN_01065 or EABAIN_02290 or EABAIN_02920 or EABAIN_04415 or EABAIN_07255 or EABAIN_07515 or EABAIN_07675 or EABAIN_09015 or EABAIN_12540 | -
Cyanoglycoside glucohydrolase | H2O + Cyanoglycoside => D-Glucose + Cyanohydrin | cytosol | 3.2.1.21 | EABAIN_01065 or EABAIN_02290 or EABAIN_02920 or EABAIN_04415 or EABAIN_07255 or EABAIN_07515 or EABAIN_07675 or EABAIN_09015 or EABAIN_12540 | -
cellobiose glucohydrolase | H2O + beta-Cellobiose => 2 beta-D-Glucose | cytosol | 3.2.1.21 | EABAIN_01065 or EABAIN_02290 or EABAIN_02920 or EABAIN_04415 or EABAIN_07255 or EABAIN_07515 or EABAIN_07675 or EABAIN_09015 or EABAIN_12540 | -
cellobiose glucohydrolase | H2O + alpha-Cellobiose => 2 ALPHA-D-GLUCOSE | cytosol | 3.2.1.21 | EABAIN_01065 or EABAIN_02290 or EABAIN_02920 or EABAIN_04415 or EABAIN_07255 or EABAIN_07515 or EABAIN_07675 or EABAIN_09015 or EABAIN_12540 | -
Cyanoglycoside glucohydrolase | H2O + Cyanoglycoside => beta-D-Glucose + Cyanohydrin | cytosol | 3.2.1.21 | EABAIN_01065 or EABAIN_02290 or EABAIN_02920 or EABAIN_04415 or EABAIN_07255 or EABAIN_07515 or EABAIN_07675 or EABAIN_09015 or EABAIN_12540 | -
Cyanoglycoside glucohydrolase | H2O + Cyanoglycoside => Cyanohydrin + ALPHA-D-GLUCOSE | cytosol | 3.2.1.21 | EABAIN_01065 or EABAIN_02290 or EABAIN_02920 or EABAIN_04415 or EABAIN_07255 or EABAIN_07515 or EABAIN_07675 or EABAIN_09015 or EABAIN_12540 | -
beta-D-Glucosyl-2-coumarinate glucohydrolase | H2O + beta-D-Glucosyl-2-coumarinate => beta-D-Glucose + 2-Coumarinate | cytosol | 3.2.1.21 | EABAIN_01065 or EABAIN_02290 or EABAIN_02920 or EABAIN_04415 or EABAIN_07255 or EABAIN_07515 or EABAIN_07675 or EABAIN_09015 or EABAIN_12540 | -
beta-D-Glucosyl-2-coumarinate glucohydrolase | H2O + beta-D-Glucosyl-2-coumarinate => 2-Coumarinate + ALPHA-D-GLUCOSE | cytosol | 3.2.1.21 | EABAIN_01065 or EABAIN_02290 or EABAIN_02920 or EABAIN_04415 or EABAIN_07255 or EABAIN_07515 or EABAIN_07675 or EABAIN_09015 or EABAIN_12540 | -
1,4-beta-D-Glucan glucohydrolase | H2O + Cellulose => beta-D-Glucose | cytosol | 3.2.1.21 | EABAIN_01065 or EABAIN_02290 or EABAIN_02920 or EABAIN_04415 or EABAIN_07255 or EABAIN_07515 or EABAIN_07675 or EABAIN_09015 or EABAIN_12540 | -
Extracellular cellulose degradation | 499 H2O + Cellulose-e0 => 500 D-Glucose | extracellular space | 3.2.1.21 | EABAIN_01065 or EABAIN_02290 or EABAIN_02920 or EABAIN_04415 or EABAIN_07255 or EABAIN_07515 or EABAIN_07675 or EABAIN_09015 or EABAIN_12540 | -

Subsystem: coumarin biosynthesis (via 2-coumarate)